# Cardiolipin Biosynthesis CL(13:0/i-13:0/15:0/i-19:0) (SMP0271419)

Organism: Mus musculus
Category: Metabolite Pathway / Metabolic

## Description
Cardiolipin (CL) is an important component of the inner mitochondrial membrane where it constitutes about 20% of the total lipid composition. It is essential for the optimal function of numerous enzymes that are involved in mitochondrial energy metabolism (Wikipedia). Cardiolipin biosynthesis occurs mainly in the mitochondria, but there also exists an alternative synthesis route for CDP-diacylglycerol that takes place in the endoplasmic reticulum. This second route may supplement this pathway. All membrane-localized enzymes are coloured dark green in the image. First, dihydroxyacetone phosphate (or glycerone phosphate) from glycolysis is used by the cytosolic enzyme glycerol-3-phosphate dehydrogenase [NAD(+)] to synthesize sn-glycerol 3-phosphate. Second, the mitochondrial outer membrane enzyme glycerol-3-phosphate acyltransferase esterifies an acyl-group to the sn-1 position of sn-glycerol 3-phosphate to form 1-acyl-sn-glycerol 3-phosphate (lysophosphatidic acid or LPA). Third, the enzyme 1-acyl-sn-glycerol-3-phosphate acyltransferase converts LPA into phosphatidic acid (PA or 1,2-diacyl-sn-glycerol 3-phosphate) by esterifying an acyl-group to the sn-2 position of the glycerol backbone. PA is then transferred to the inner mitochondrial membrane to continue cardiolipin synthesis. Fourth, magnesium-dependent phosphatidate cytidylyltransferase catalyzes the conversion of PA into CDP-diacylglycerol. Fifth, CDP-diacylglycerol--glycerol-3-phosphate 3-phosphatidyltransferase synthesizes phosphatidylglycerophosphate (PGP). Sixth, phosphatidylglycerophosphatase and protein-tyrosine phosphatase dephosphorylates PGP to form phosphatidylglycerol (PG). Last, cardiolipin synthase catalyzes the synthesis of cardiolipin by transferring a phosphatidyl group from a second CDP-diacylglycerol to PG. It requires a divalent metal cation cofactor.

## References
PMID 3027100, PMID 3755721, PMID 3015943, PMID 1721057, PMID 16682971, PMID 16141072